One subsystem of AGORA2 Veillonella atypica ACS 049 V Sch6, a genome-scale metabolic model of Veillonella atypica ACS 049 V Sch6, version 2.01: 20 reactions and 20 genes.

1. Acetyl Coenzyme A Synthetase, EC 6.2.1.1
   Acetate + ATP + Coenzyme A => Acetyl-CoA + AMP + Diphosphate  (cytosol)

2. alcohol dehydrogenase (ethanol), EC 1.1.1.1, 1.1.1.71
   Ethanol + Nicotinamide adenine dinucleotide <=> Acetaldehyde + proton + Nicotinamide adenine dinucleotide - reduced  (cytosol)
   Genes: g.3463.peg.105 or g.3463.peg.105

3. Enolase, EC 4.2.1.11
   D-Glycerate 2-phosphate <=> Water + Phosphoenolpyruvate  (cytosol)
   Genes: 866776.4.402_3.peg

4. Pyruvate Kinase, EC 2.7.1.40
   ADP + proton + Phosphoenolpyruvate => ATP + Pyruvate  (cytosol)
   Genes: 866776.4.1463_36.peg

5. L-Lactate Dehydrogenase, EC 1.1.1.27
   L-lactate + Nicotinamide adenine dinucleotide <=> proton + Nicotinamide adenine dinucleotide - reduced + Pyruvate  (cytosol)
   Genes: g.3463.peg.1034 or g.3463.peg.1034

6. phosphoenolpyruvate synthase, EC 2.7.9.2
   ATP + Water + Pyruvate => AMP + 2 proton + Phosphoenolpyruvate + hydrogenphosphate  (cytosol)
   Genes: g.3463.peg.1442

7. fructose-1-phosphate kinase, EC 2.7.1.56
   ATP + D-Fructose 1-phosphate => ADP + D-Fructose 1,6-bisphosphate + proton  (cytosol)
   Genes: 866776.4.peg.156

8. Fructose-Bisphosphate Aldolase, EC 4.1.2.13
   D-Fructose 1,6-bisphosphate <=> Dihydroxyacetone phosphate + Glyceraldehyde 3-phosphate  (cytosol)
   Genes: 866776.4.469_5.peg

9. Triose-Phosphate Isomerase, EC 5.3.1.1
   Dihydroxyacetone phosphate <=> Glyceraldehyde 3-phosphate  (cytosol)
   Genes: 866776.4.404_45.peg

10. Glyceraldehyde-3-Phosphate Dehydrogenase, EC 1.2.1.12, 1.2.1.59
   Glyceraldehyde 3-phosphate + Nicotinamide adenine dinucleotide + hydrogenphosphate <=> 3-Phospho-D-glyceroyl phosphate + proton + Nicotinamide adenine dinucleotide - reduced  (cytosol)
   Genes: 866776.4.406_11.peg

11. Phosphoglycerate Kinase, EC 2.7.2.3
   3-Phospho-D-glycerate + ATP <=> 3-Phospho-D-glyceroyl phosphate + ADP  (cytosol)
   Genes: 866776.4.405_30.peg

12. Fructose-Bisphosphatase, EC 3.1.3.11
   D-Fructose 1,6-bisphosphate + Water => D-Fructose 6-phosphate + hydrogenphosphate  (cytosol)
   Genes: 866776.4.643_10.peg

13. beta-D-Glucose 6-phosphate ketol-isomerase, EC 5.3.1.9
   beta-D-glucose 6-phosphate <=> D-Fructose 6-phosphate  (cytosol)
   Genes: g.3463.peg.1657

14. Phosphofructokinase, EC 2.7.1.11
   ATP + D-Fructose 6-phosphate => ADP + D-Fructose 1,6-bisphosphate + proton  (cytosol)
   Genes: 866776.4.390_22.peg

15. Glucose-6-Phosphate Isomerase, EC 5.3.1.9
   D-Glucose 6-phosphate <=> D-Fructose 6-phosphate  (cytosol)
   Genes: 866776.4.773_27.peg

16. pyruvate dehydrogenase (dihydrolipoamide dehydrogenase), EC 1.8.1.4
   dihydrolipoamide + Nicotinamide adenine dinucleotide => proton + lipoamide + Nicotinamide adenine dinucleotide - reduced  (cytosol)
   Genes: g.3463.peg.1551 or g.3463.peg.561

17. Phosphofructokinase, EC 2.7.1.11
   ATP + D-Tagatose 6-phosphate => ADP + proton + D-Tagatose 1,6-biphosphate  (cytosol)
   Genes: (unknown gene and g.3463.peg.427) or g.3463.peg.1501

18. Phosphoglycerate Mutase, EC 5.4.2.1, 5.4.2.11, 5.4.2.12
   D-Glycerate 2-phosphate <=> 3-Phospho-D-glycerate  (cytosol)
   Genes: 866776.4.403_34.peg

19. Phosphoglucomutase, EC 5.4.2.2, 5.4.2.5, 5.4.2.8
   D-Glucose 1-phosphate <=> D-Glucose 6-phosphate  (cytosol)
   Genes: g.3463.peg.1165

20. alpha-D-Glucose 6-phosphate ketol-isomerase, EC 5.3.1.9
   D-Glucose 6-phosphate <=> beta-D-glucose 6-phosphate  (cytosol)
   Genes: g.3463.peg.1657

Subsystem: Glycolysis/gluconeogenesis